Path2Models BMID000000142725: Polyketide sugar unit biosynthesis
Organism: Haloferax mediterranei (strain ATCC 33500 / DSM 1411 / JCM 8866 / NBRC 14739 / NCIMB 2177 / R-4)
1 reaction and 3 genes.
The model assigns no subsystems; reactions are grouped by the KEGG pathway of their KEGG reaction, so a group may be only a fragment of its pathway. Arrows are two-way because the pipeline did not curate directions.

1. dTTP:alpha-D-glucose-1-phosphate thymidylyltransferase, EC 2.7.7.24, 2.7.7.33
   H(+) + diphosphate(3-) + dTDP-alpha-D-glucose <-> H(+) + dTTP(3-) + alpha-D-glucose 1-phosphate(2-)  (intracellular)
   Genes: HFX_RS05265 or HFX_RS12785 or HFX_RS18180
   KEGG R02328